One subsystem of GCA_010120595.1 (dienerlab/2026_strain_course), a genome-scale metabolic model of an organism or community that the file does not name: 3 reactions and 1 gene.

reaction | equation | compartment | EC | gene rule | PMID
3-oxoadipate:NAD+ oxidoreductase | H+ + NADH + Maleylacetate => NAD + 3-Oxoadipate | cytosol | 1.3.1.32 | CP038020_1_1807 | -
3-oxoadipate:NADP+ oxidoreductase | H+ + NADPH + Maleylacetate => NADP + 3-Oxoadipate | cytosol | 1.3.1.32 | CP038020_1_1807 | -
maleylacetate reductase | H+ + NADH + 5-Methylmaleylacetate => NAD + 2-Methyl-3-oxoadipate | cytosol | 1.3.1.32 | CP038020_1_1807 | -

Subsystem: chlorosalicylate degradation